Alanine, aspartate and glutamate metabolism in Prevotella nigrescens
Subsystem of 28133.90 (emmamglass/PATHGENN), a genome-scale metabolic model of Prevotella nigrescens. It holds 10 reactions and 13 genes.
The model file names no subsystems; reactions are grouped by the subsystem or pathway that their identifiers have in BiGG, VMH, KEGG or MetaCyc, so a group may be only a fragment of its pathway.
The model names genes by KEGG entries, such as pzh:CX676_03975. These are probably homologs, not this organism's own genes.

reaction | equation | compartment | EC | gene rule | PMID
Alanine--Glyoxylate Aminotransferase | L-Alanine + Glyoxalate ⇌ Pyruvate + Glycine | cytosol | 2.6.1.44 | pzh:CX676_03975 | -
L-Aspartate ammonia-lyase | L-Aspartate ⇌ NH3 + Fumarate | cytosol | 3.5.1.38, 4.3.1.1 | pit:PIN17_A0199 | -
GLUN | H2O + L-Glutamine → NH3 + L-Glutamate | cytosol | 3.5.1.2, 3.5.1.38, 6.3.5.4 | pit:PIN17_A1327 or haxi:HAALTHF_04080n or pit:PIN17_A1328 | -
Glutamate-Ammonia Ligase | ATP + NH3 + L-Glutamate → ADP + Phosphate + L-Glutamine + H+ | cytosol | 6.3.1.2 | pit:PIN17_A0326 | -
GOGAT | NADP + 2 L-Glutamate ⇌ NADPH + 2-Oxoglutarate + L-Glutamine + H+ | cytosol | 1.4.1.13 | pit:PIN17_A1472 | -
Glutamate Dehydrogenase 2 | H2O + NADP + L-Glutamate ⇌ NADPH + NH3 + 2-Oxoglutarate + H+ | cytosol | 1.4.1.3, 1.4.1.4 | pit:PIN17_A1094 or pit:PIN17_A1472 or mbj:KQ51_01037 | -
Glucosamine--Fructose-6-Phosphate Aminotransferase (Isomerizing) | L-Glutamine + D-fructose-6-phosphate ⇌ L-Glutamate + D-Glucosamine phosphate | cytosol | 2.6.1.16 | pit:PIN17_A1330 | -
L-ASPARTATE-OXIDASE-RXN | H2O + O2 + L-Aspartate → NH3 + H2O2 + Oxaloacetate | cytosol | 1.4.3.16, 1.4.3.2 | pit:PIN17_A1854 | -
ASNN | L-Asparagine + H2O → NH3 + L-Aspartate | cytosol | 3.5.1.1, 3.5.1.38 | pit:PIN17_A0197 or pit:PIN17_A1332 | -
L-Aspartate:ammonia ligase (AMP-forming) | ATP + NH3 + L-Aspartate → PPi + AMP + 2 H+ + L-Asparagine | cytosol | 6.3.1.1, 6.3.5.4 | - | -